638_or_mb1_mdr_rdr_dp_mb2_lib_bz_fix (emmaatlls/git_repository_emma): Membrane Metabolism
Organism: an organism or community that the file does not name
11 reactions and 4 genes.
The model file names no subsystems; reactions are grouped by the subsystem or pathway that their identifiers have in BiGG, VMH, KEGG or MetaCyc, so a group may be only a fragment of its pathway.

1. FASm220
   3 H+ + (S)-Methylmalonyl-CoA + 2 NADPH + Arachidic acid -> CO2 + CoA + H2O + 2 NADP+ + Methyl behenic acid  (cytosol)

2. FASm240
   3 H+ + Methyl behenic acid + (S)-Methylmalonyl-CoA + 2 NADPH -> CO2 + CoA + Dimethyl lignoceric acid + H2O + 2 NADP+  (cytosol)

3. FASm260
   Dimethyl lignoceric acid + 3 H+ + (S)-Methylmalonyl-CoA + 2 NADPH -> CO2 + CoA + H2O + 2 NADP+ + Tri-methyl hexacosanoate  (cytosol)

4. FASm280
   3 H+ + (S)-Methylmalonyl-CoA + 2 NADPH + Tri-methyl hexacosanoate -> CO2 + CoA + H2O + 2 NADP+ + Tetra-methyl octacosanoate  (cytosol)

5. PDIMAS
   2 H+ + 2 Tetra-methyl octacosanoate + Phthiocerol A -> 2 H2O + Phthiocerol dimycocerosate A (Mtb)  (cytosol)

6. MCBTS3
   ATP + 2 L-Lysine + 2 NADP+ + 3.5 O2 + Octanoyl-CoA (n-C8:0CoA) + L-Serine + Salicylate + (R)-3-Hydroxybutanoate -> ADP + CO2 + CoA + 2 H+ + 5 H2O + 2 NADPH + Phosphate + Carboxymycobactin T (R=8 carbon, final carbon is carboxyl group)  (cytosol)
   Genes: PIEJJB_02277 and PIEJJB_02279

7. ARACHTA
   Acyl carrier protein + Arachidyl coenzyme A <-> CoA + Eicosanoyl-ACP (n-C20:0)  (cytosol)

8. PREPTHS
   14 H+ + 2 Malonyl CoA + 2 (S)-Methylmalonyl-CoA + 10 NADPH + Eicosanoyl-ACP (n-C20:0) -> 2 CO2 + 4 CoA + 5 H2O + 10 NADP+ + Phthiocerol precursor bound ACP  (cytosol)

9. PREPHACPH
   H2O + Phthiocerol precursor bound ACP -> Acyl carrier protein + H+ + Phthiocerol precursor  (cytosol)

10. PHTHDLS
   H+ + Phthiocerol precursor -> CO2 + Phthiodolone  (cytosol)

11. PHTHS
   S-Adenosyl-L-methionine + NADPH + Phthiodolone -> S-Adenosyl-L-homocysteine + NADP+ + Phthiocerol A  (cytosol)
   Genes: PIEJJB_01745 and PIEJJB_01892